One subsystem of AGORA 1.03 Dyadobacter fermentans DSM 18053, a genome-scale metabolic model of Dyadobacter fermentans DSM 18053: 9 reactions and 9 genes.

1. Formate Dehydrogenase, EC 1.2.1.2
   Formate + NAD+ → CO2 + NADH  (cytosol)
   Genes: g.1690.peg.1470 or g.1690.peg.1137

2. glu-L[c]:ferredoxin oxidoreductase (transaminating)
   Oxidized ferredoxin + 2 L-glutamate(1-) ⇌ 2-Oxoglutarate + Reduced ferredoxin + L-glutamine  (cytosol)
   Genes: 471854.4.peg.3302

3. Glyoxylate Oxidase
   glyoxylate + H2O + NAD+ → 2 H+ + NADH + oxalate(2-)  (cytosol)
   Genes: g.1690.peg.5841 or g.1690.peg.4136

4. hydroxypyruvate isomerase, EC 5.3.1.22
   3-hydroxypyruvate ⇌ 2-Hydroxy-3-oxopropanoate  (cytosol)
   Genes: g.1690.peg.2861 or g.1690.peg.223 or g.1690.peg.39

5. tartronate semialdehyde reductase, EC 1.1.1, 1.1.1.60
   2-Hydroxy-3-oxopropanoate + H+ + NADH ⇌ D-glycerate + NAD+  (cytosol)
   Genes: g.1690.peg.904 or g.1690.peg.904

6. tartronate semialdehyde reductase, NADP
   2-Hydroxy-3-oxopropanoate + H+ + NADPH → D-glycerate + NADP+  (cytosol)
   Genes: g.1690.peg.904 or g.1690.peg.904

7. Ketohexokinase (D-Xylulose)
   ATP + D-xylulose → ADP + H+ + D-Xylulose 1-phosphate  (cytosol)

8. D-Fructose 1-Phosphate D-Glyceraldehyde-3-Phosphate-Lyase, EC 4.1.2.19
   D-Xylulose 1-phosphate ⇌ Dihydroxyacetone phosphate + glycolaldehyde  (cytosol)

9. lacaldehyde reductase (S-propane-1,2-diol forming), EC 1.1.1.77
   H+ + (S)-lactaldehyde + NADH ⇌ (S)-propane-1,2-diol + NAD+  (cytosol)

Subsystem: Glyoxylate and dicarboxylate metabolism